One subsystem of Ochrobactrum_A_rhizosphaerae_MAG_01_testmultiplegenomes (TheMEMOLab/SalmonMicrobialGenomeAtlas_SMGA), a genome-scale metabolic model of an organism or community that the file does not name: 5 reactions and 7 genes.
The model file names no subsystems; reactions are grouped by the subsystem or pathway that their identifiers have in BiGG, VMH, KEGG or MetaCyc, so a group may be only a fragment of its pathway.

reaction | equation | compartment | EC | gene rule | PMID
D Fructose 1 6 bisphosphate 1 phosphohydrolase | H2O + D-Fructose 1,6-bisphosphate -> Phosphate + D-Fructose 6-phosphate | cytosol | 3.1.3.11 | Ochrobactrum_A_rhizosphaerae_MAG_01__testmultiplegenomes.RAST.CDS.3321 or (Ochrobactrum_A_rhizosphaerae_MAG_01__testmultiplegenomes.RAST.CDS.516 or Ochrobactrum_A_rhizosphaerae_MAG_01__testmultiplegenomes.RAST.CDS.1976) | -
D fructose 1 6 bisphosphate D glyceraldehyde 3 phosphate lyase glycerone phosphate forming | D-Fructose 1,6-bisphosphate <-> Dihydroxyacetone phosphate + Glyceraldehyde 3-phosphate | cytosol | 4.1.2.13 | Ochrobactrum_A_rhizosphaerae_MAG_01__testmultiplegenomes.RAST.CDS.3320 or Ochrobactrum_A_rhizosphaerae_MAG_01__testmultiplegenomes.RAST.CDS.722 | -
S Formylglutathione hydrolase | H2O + S-Formylglutathione <-> H+ + Reduced glutathione + Formate | cytosol | 3.1.2.12 | Ochrobactrum_A_rhizosphaerae_MAG_01__testmultiplegenomes.RAST.CDS.3702 | -
S hydroxymethylglutathione synthase | Reduced glutathione + Formaldehyde <-> Hydroxymethylglutathione | cytosol | 4.4.1.22 | unknown gene | -
S hydroxymethylglutathione dehydrogenase | NAD+ + Hydroxymethylglutathione <-> H+ + NADH + S-Formylglutathione | cytosol | 1.-.-.-, 1.1.1.284 | Ochrobactrum_A_rhizosphaerae_MAG_01__testmultiplegenomes.RAST.CDS.3699 | -

Subsystem: Methane metabolism